Pathway: Microbial metabolism in diverse environments - Actinotignum urinale
KEGG pathway auu01120
Organism: Actinotignum urinale (Prokaryotes > Bacteria > Actinomycetota > Actinotignum)
Genes are placed on KEGG's reference pathway by orthology. The organism may not use every step.
Only part of this genome's gene assignments is listed here.
Class: Pathway map

Pentose phosphate pathway, non-oxidative phase, fructose-6P => ribose-5P (module M00007, complete in this genome)
1. D-Fructose 6-phosphate + D-Glyceraldehyde 3-phosphate <=> D-Erythrose 4-phosphate + D-Xylulose 5-phosphate (R01067, EC 2.2.1.1). Catalysed by transketolase: tkt (CJ184_006840).
2. D-Erythrose 4-phosphate + D-Fructose 6-phosphate <=> Sedoheptulose 7-phosphate + D-Glyceraldehyde 3-phosphate. Sedoheptulose 7-phosphate + D-Glyceraldehyde 3-phosphate <=> D-Erythrose 4-phosphate + D-Fructose 6-phosphate (R08575, EC 2.2.1.2). Catalysed by transaldolase: tal (CJ184_004490).
3. Sedoheptulose 7-phosphate + D-Glyceraldehyde 3-phosphate <=> D-Ribose 5-phosphate + D-Xylulose 5-phosphate (R01641, EC 2.2.1.1). Catalysed by transketolase: tkt.
4. D-Xylulose 5-phosphate <=> D-Ribulose 5-phosphate. D-Ribulose 5-phosphate <=> D-Xylulose 5-phosphate (R01529, EC 5.1.3.1). Catalysed by ribulose-phosphate 3-epimerase: rpe (CJ184_007050).
5. D-Ribulose 5-phosphate <=> D-Ribose 5-phosphate. D-Ribose 5-phosphate <=> D-Ribulose 5-phosphate (R01056, EC 5.3.1.6). Catalysed by ribose 5-phosphate isomerase B: CJ184_001250.

Phosphate acetyltransferase-acetate kinase pathway, acetyl-CoA => acetate (module M00579, complete in this genome)
1. Acetyl-CoA <=> Acetyl phosphate. Acetyl-CoA + Orthophosphate <=> CoA + Acetyl phosphate (R00230, EC 2.3.1.8). Catalysed by phosphate acetyltransferase: pta (CJ184_005085).
2. Acetyl phosphate <=> Acetate. ATP + Acetate <=> ADP + Acetyl phosphate (R00315, EC 2.7.2.1). Catalysed by acetate kinase: CJ184_005080.

Pentose phosphate pathway (Pentose phosphate cycle) (module M00004, partly present)
1. beta-D-Glucose 6-phosphate <=> D-Glucono-1,5-lactone 6-phosphate. beta-D-Glucose 6-phosphate + NADP+ <=> D-Glucono-1,5-lactone 6-phosphate + NADPH + H+ (R02736, EC 1.1.1.363, 1.1.1.49). Catalysed by glucose-6-phosphate 1-dehydrogenase: zwf (CJ184_006835). Alternatively: beta-D-Glucose 6-phosphate + NAD+ <=> D-Glucono-1,5-lactone 6-phosphate + NADH + H+ (R10907, EC 1.1.1.363). Catalysed by glucose-6-phosphate 1-dehydrogenase: zwf.
2. D-Glucono-1,5-lactone 6-phosphate <=> 6-Phospho-D-gluconate. Reaction R02035.
3. 6-Phospho-D-gluconate <=> D-Ribulose 5-phosphate. 6-Phospho-D-gluconate + NADP+ <=> D-Ribulose 5-phosphate + CO2 + NADPH + H+ (R01528, EC 1.1.1.44). Catalysed by 6-phosphogluconate dehydrogenase: gndA (CJ184_002480). Alternatively: 6-Phospho-D-gluconate + NAD+ <=> D-Ribulose 5-phosphate + CO2 + NADH + H+ (R10221, EC 1.1.1.343). Catalysed by 6-phosphogluconate dehydrogenase: gndA.
4. D-Ribulose 5-phosphate <=> D-Xylulose 5-phosphate. Reaction R01529 (rpe), as in step 4 of module M00007.
5. From the product of step 3: D-Ribulose 5-phosphate <=> D-Ribose 5-phosphate. Reaction R01056 (CJ184_001250), as in step 5 of module M00007.
6. D-Ribose 5-phosphate + D-Xylulose 5-phosphate <=> Sedoheptulose 7-phosphate + D-Glyceraldehyde 3-phosphate. Reaction R01641 (tkt), as in step 3 of module M00007.
7. Sedoheptulose 7-phosphate + D-Glyceraldehyde 3-phosphate <=> D-Erythrose 4-phosphate + D-Fructose 6-phosphate. Reaction R08575 (tal), as in step 2 of module M00007.
8. D-Erythrose 4-phosphate + D-Xylulose 5-phosphate <=> D-Fructose 6-phosphate + D-Glyceraldehyde 3-phosphate. Reaction R01067 (tkt), as in step 1 of module M00007.
9. D-Fructose 6-phosphate <=> alpha-D-Glucose 6-phosphate. alpha-D-Glucose 6-phosphate <=> D-Fructose 6-phosphate (R13199, EC 5.3.1.9). Catalysed by glucose-6-phosphate isomerase: pgi (CJ184_005165).
10. alpha-D-Glucose 6-phosphate <=> beta-D-Glucose 6-phosphate (R02739, EC 5.3.1.9). Catalysed by glucose-6-phosphate isomerase: pgi.

Reductive pentose phosphate cycle (Calvin cycle) (module M00165, partly present)
1. CO2 + D-Ribulose 1,5-bisphosphate <=> 3-Phospho-D-glycerate. Reaction R00024.
2. 3-Phospho-D-glycerate <=> 3-Phospho-D-glyceroyl phosphate. ATP + 3-Phospho-D-glycerate <=> ADP + 3-Phospho-D-glyceroyl phosphate (R01512, EC 2.7.2.3). Catalysed by phosphoglycerate kinase: CJ184_006815.
3. 3-Phospho-D-glyceroyl phosphate <=> D-Glyceraldehyde 3-phosphate. D-Glyceraldehyde 3-phosphate + Orthophosphate + NAD+ <=> 3-Phospho-D-glyceroyl phosphate + NADH + H+ (R01061, EC 1.2.1.12). Catalysed by glyceraldehyde 3-phosphate dehydrogenase (phosphorylating): gap (CJ184_006810).
4. D-Glyceraldehyde 3-phosphate <=> Glycerone phosphate (R01015, EC 5.3.1.1). Catalysed by triosephosphate isomerase (TIM): tpiA (CJ184_006820).
5. D-Glyceraldehyde 3-phosphate + Glycerone phosphate <=> D-Fructose 1,6-bisphosphate. D-Fructose 1,6-bisphosphate <=> Glycerone phosphate + D-Glyceraldehyde 3-phosphate (R01068, EC 4.1.2.13). Catalysed by fructose-bisphosphate aldolase, class II: fbaA (CJ184_003365).
6. D-Fructose 1,6-bisphosphate <=> D-Fructose 6-phosphate. Reaction R00762.
7. D-Fructose 6-phosphate + D-Glyceraldehyde 3-phosphate <=> D-Erythrose 4-phosphate + D-Xylulose 5-phosphate. Reaction R01067 (tkt), as in step 1 of module M00007.
8. D-Erythrose 4-phosphate + Glycerone phosphate <=> Sedoheptulose 1,7-bisphosphate. Sedoheptulose 1,7-bisphosphate <=> Glycerone phosphate + D-Erythrose 4-phosphate (R01829, EC 4.1.2.13). Catalysed by fructose-bisphosphate aldolase, class II: fbaA.
9. From the product of step 7: D-Erythrose 4-phosphate + D-Fructose 6-phosphate <=> Sedoheptulose 7-phosphate + D-Glyceraldehyde 3-phosphate. Reaction R08575 (tal), as in step 2 of module M00007.
10. From the product of step 8: Sedoheptulose 1,7-bisphosphate <=> Sedoheptulose 7-phosphate. Reaction R01845.
11. Sedoheptulose 7-phosphate + D-Glyceraldehyde 3-phosphate <=> D-Ribose 5-phosphate + D-Xylulose 5-phosphate. Reaction R01641 (tkt), as in step 3 of module M00007.
12. D-Ribose 5-phosphate <=> D-Ribulose 5-phosphate. Reaction R01056 (CJ184_001250), as in step 5 of module M00007.
13. From the product of step 11: D-Xylulose 5-phosphate <=> D-Ribulose 5-phosphate. Reaction R01529 (rpe), as in step 4 of module M00007.
14. D-Ribulose 5-phosphate <=> D-Ribulose 1,5-bisphosphate. Reaction R01523.

Semi-phosphorylative Entner-Doudoroff pathway, gluconate => glycerate-3P (module M00308, partly present)
1. D-Gluconic acid <=> 2-Dehydro-3-deoxy-D-gluconate. Reaction R01538.
2. 2-Dehydro-3-deoxy-D-gluconate <=> 2-Dehydro-3-deoxy-6-phospho-D-gluconate. ATP + 2-Dehydro-3-deoxy-D-gluconate <=> ADP + 2-Dehydro-3-deoxy-6-phospho-D-gluconate (R01541, EC 2.7.1.45). Catalysed by 2-dehydro-3-deoxygluconokinase: CJ184_001145, CJ184_006905.
3. 2-Dehydro-3-deoxy-6-phospho-D-gluconate <=> D-Glyceraldehyde 3-phosphate + Pyruvate (R05605, EC 4.1.2.14). Catalysed by 2-dehydro-3-deoxyphosphogluconate aldolase / (4S)-4-hydroxy-2-oxoglutarate aldolase: eda (CJ184_006900).
4. D-Glyceraldehyde 3-phosphate <=> 3-Phospho-D-glyceroyl phosphate. Reaction R01061 (gap), as in step 3 of module M00165.
5. 3-Phospho-D-glyceroyl phosphate <=> 3-Phospho-D-glycerate. Reaction R01512 (CJ184_006815), as in step 2 of module M00165.

Ascorbate degradation, ascorbate => D-xylulose-5P (module M00550, partly present)
1. Ascorbate <=> L-Ascorbate 6-phosphate. Reaction R07671.
2. L-Ascorbate 6-phosphate <=> 3-Dehydro-L-gulonate 6-phosphate. Reaction R07677.
3. 3-Dehydro-L-gulonate 6-phosphate <=> L-Xylulose 5-phosphate. 3-Dehydro-L-gulonate 6-phosphate + H+ <=> L-Xylulose 5-phosphate + CO2 (R07125, EC 4.1.1.85). Catalysed by 3-dehydro-L-gulonate-6-phosphate decarboxylase: CJ184_001160.
4. L-Xylulose 5-phosphate <=> L-Ribulose 5-phosphate. L-Ribulose 5-phosphate <=> L-Xylulose 5-phosphate (R03244, EC 5.1.3.22). Catalysed by L-ribulose-5-phosphate 3-epimerase: CJ184_001155.
5. L-Ribulose 5-phosphate <=> D-Xylulose 5-phosphate (R05850, EC 5.1.3.4). Catalysed by L-ribulose-5-phosphate 4-epimerase: CJ184_001150, CJ184_003645.

C4-dicarboxylic acid cycle, NADP - malic enzyme type (module M00172, partly present)
1. Phosphoenolpyruvate <=> Oxaloacetate. Orthophosphate + Oxaloacetate <=> H2O + Phosphoenolpyruvate + CO2 (R00345, EC 4.1.1.31). Catalysed by phosphoenolpyruvate carboxylase: ppc (CJ184_006960).
2. Oxaloacetate <=> (S)-Malate. Reaction R00343.
3. (S)-Malate <=> Pyruvate + CO2. Reaction R00216.
4. Pyruvate <=> Phosphoenolpyruvate. ATP + Pyruvate + Orthophosphate <=> AMP + Phosphoenolpyruvate + Diphosphate (R00206, EC 2.7.9.1). Catalysed by pyruvate, orthophosphate dikinase: ppdK (CJ184_006225).

Further reactions
* Acetyl-CoA <=> Malonyl-CoA. ATP + Acetyl-CoA + HCO3- <=> ADP + Orthophosphate + Malonyl-CoA (R00742, EC 6.4.1.2). Catalysed by acetyl-CoA/propionyl-CoA/long-chain acyl-CoA carboxylase, biotin carboxylase, biotin carboxyl carrier protein: CJ184_005075, CJ184_005195.
* Propanoyl-CoA <=> (S)-Methylmalonyl-CoA. ATP + Propanoyl-CoA + HCO3- <=> ADP + Orthophosphate + (S)-Methylmalonyl-CoA (R01859, EC 6.4.1.3). Catalysed by propionyl-CoA carboxylase beta subunit: CJ184_005200; acetyl-CoA/propionyl-CoA/long-chain acyl-CoA carboxylase, biotin carboxylase, biotin carboxyl carrier protein: CJ184_005075, CJ184_005195.
* Fumarate <=> (S)-Malate. (S)-Malate <=> Fumarate + H2O (R01082, EC 4.2.1.2). Catalysed by fumarate hydratase, class II: CJ184_001495.
* Acetoacetyl-CoA <=> Acetyl-CoA. 2 Acetyl-CoA <=> CoA + Acetoacetyl-CoA (R00238, EC 2.3.1.9). Catalysed by acetyl-CoA C-acetyltransferase: CJ184_000400.
* Acetaldehyde <=> Acetyl-CoA. Acetaldehyde + CoA + NAD+ <=> Acetyl-CoA + NADH + H+ (R00228, EC 1.2.1.10). Catalysed by acetaldehyde dehydrogenase / alcohol dehydrogenase: adhE (CJ184_003800).
* 2-Oxoglutarate <=> L-Glutamate. L-Glutamate + NADP+ + H2O <=> 2-Oxoglutarate + Ammonia + NADPH + H+ (R00248, EC 1.4.1.4). Catalysed by glutamate dehydrogenase (NADP+): gdhA (CJ184_003425).
* L-Lysine <=> D-Lysine (R00460, EC 5.1.1.10). Catalysed by amino-acid racemase: CJ184_001095.
* Glycine <=> L-Serine. 5,10-Methylenetetrahydrofolate + Glycine + H2O <=> Tetrahydrofolate + L-Serine (R00945, EC 2.1.2.1). Catalysed by glycine hydroxymethyltransferase: glyA (CJ184_005230).
* D-Glycerate <=> 2-Phospho-D-glycerate. D-Glycerate + ATP <=> 2-Phospho-D-glycerate + ADP (R08572, EC 2.7.1.165). Catalysed by glycerate 2-kinase: CJ184_002650.
* 2-Phospho-D-glycerate <=> Phosphoenolpyruvate. 2-Phospho-D-glycerate <=> Phosphoenolpyruvate + H2O (R00658, EC 4.2.1.11). Catalysed by enolase 1/2/3: eno (CJ184_004280).
* Formate + Tetrahydrofolate <=> 10-Formyltetrahydrofolate. Tetrahydrofolate + Formate + ATP <=> ADP + Orthophosphate + 10-Formyltetrahydrofolate (R00943, EC 6.3.4.3). Catalysed by formate--tetrahydrofolate ligase: CJ184_002040.
* 10-Formyltetrahydrofolate <=> 5,10-Methenyltetrahydrofolate. 5,10-Methenyltetrahydrofolate + H2O <=> 10-Formyltetrahydrofolate + H+ (R01655, EC 3.5.4.9). Catalysed by methylenetetrahydrofolate dehydrogenase (NADP+) / methenyltetrahydrofolate cyclohydrolase: CJ184_005235.
* 5,10-Methenyltetrahydrofolate <=> 5,10-Methylenetetrahydrofolate. 5,10-Methylenetetrahydrofolate + NADP+ <=> 5,10-Methenyltetrahydrofolate + NADPH (R01220, EC 1.5.1.5). Catalysed by methylenetetrahydrofolate dehydrogenase (NADP+) / methenyltetrahydrofolate cyclohydrolase: CJ184_005235.
* 5,10-Methylenetetrahydrofolate <=> 5-Methyltetrahydrofolate. 5-Methyltetrahydrofolate + NAD+ <=> 5,10-Methylenetetrahydrofolate + NADH + H+ (R07168, EC 1.5.1.54). Catalysed by methylenetetrahydrofolate reductase (NADH): metF (CJ184_004485).
* L-Aspartate <=> 4-Phospho-L-aspartate. ATP + L-Aspartate <=> ADP + 4-Phospho-L-aspartate (R00480, EC 2.7.2.4). Catalysed by aspartate kinase: CJ184_003920.
* 4-Phospho-L-aspartate <=> L-Aspartate 4-semialdehyde. L-Aspartate 4-semialdehyde + Orthophosphate + NADP+ <=> 4-Phospho-L-aspartate + NADPH + H+ (R02291, EC 1.2.1.11). Catalysed by aspartate-semialdehyde dehydrogenase: CJ184_003925.
* D-Galacturonate <=> D-Tagaturonate (R01983, EC 5.3.1.12). Catalysed by glucuronate isomerase: uxaC (CJ184_006715).
* Ethylene glycol <=> Glycolaldehyde. Ethylene glycol + NAD+ <=> Glycolaldehyde + NADH + H+ (R01781, EC 1.1.1.77). Catalysed by lactaldehyde reductase: fucO (CJ184_002170).
* Pyruvate <=> Phosphoenolpyruvate. ATP + Pyruvate <=> ADP + Phosphoenolpyruvate (R00200, EC 2.7.1.40). Catalysed by pyruvate kinase: pyk (CJ184_007185).
* Pyruvate <=> Acetyl-CoA. Pyruvate + CoA + NAD+ <=> Acetyl-CoA + CO2 + NADH + H+ (R00209, EC 1.2.1.104). Catalysed by pyruvate dehydrogenase E1 component: aceE (CJ184_000225); dihydrolipoyl dehydrogenase: lpdA (CJ184_000095); pyruvate dehydrogenase E2 component (dihydrolipoyllysine-residue acetyltransferase): sucB (CJ184_000100).
* Pyruvate <=> Acetyl-CoA. Acetyl-CoA + Formate <=> CoA + Pyruvate (R00212, EC 2.3.1.54). Catalysed by formate C-acetyltransferase: CJ184_005095.
* 2-Oxoglutarate <=> Succinyl-CoA. 2-Oxoglutarate + CoA + NAD+ <=> Succinyl-CoA + CO2 + NADH + H+ (R08549, EC 1.2.1.105). Catalysed by dihydrolipoyl dehydrogenase: lpdA.
* L-Glutamate <=> L-Glutamyl-tRNA(Glu). tRNA(Glu) + L-Glutamate + ATP <=> L-Glutamyl-tRNA(Glu) + Diphosphate + AMP (R05578, EC 6.1.1.17). Catalysed by glutamyl-tRNA synthetase: gltX (CJ184_005970).
* D-Fructose 6-phosphate <=> D-Fructose 1,6-bisphosphate. Diphosphate + D-Fructose 6-phosphate <=> Orthophosphate + D-Fructose 1,6-bisphosphate (R00764, EC 2.7.1.90). Catalysed by diphosphate-dependent phosphofructokinase: CJ184_000060.
* D-Ribose 5-phosphate <=> 5-Phospho-alpha-D-ribose 1-diphosphate. ATP + D-Ribose 5-phosphate <=> AMP + 5-Phospho-alpha-D-ribose 1-diphosphate (R01049, EC 2.7.6.1). Catalysed by ribose-phosphate pyrophosphokinase: CJ184_004250.
* L-Serine <=> O-Acetyl-L-serine. L-Serine + Acetyl-CoA <=> O-Acetyl-L-serine + CoA (R00586, EC 2.3.1.30). Catalysed by serine O-acetyltransferase: cysE (CJ184_001245).
* Hydrogen sulfide + O-Acetyl-L-serine <=> Acetate + L-Cysteine. O-Acetyl-L-serine + Hydrogen sulfide <=> L-Cysteine + Acetate (R00897, EC 2.5.1.47). Catalysed by cysteine synthase: cysK (CJ184_001240).
* L-Serine <=> 5,10-Methylenetetrahydromethanopterin. L-Serine + 5,6,7,8-Tetrahydromethanopterin <=> 5,10-Methylenetetrahydromethanopterin + Glycine + H2O (R09099, EC 2.1.2.1). Catalysed by glycine hydroxymethyltransferase: glyA.
* 2-Phospho-D-glycerate <=> 3-Phospho-D-glycerate (R01518, EC 5.4.2.11). Catalysed by 2,3-bisphosphoglycerate-dependent phosphoglycerate mutase: CJ184_003820.
* alpha-D-Glucose 6-phosphate <=> beta-D-Fructose 6-phosphate (R02740, EC 5.3.1.9). Catalysed by glucose-6-phosphate isomerase: pgi.
* D-Gluconic acid <=> 6-Phospho-D-gluconate. ATP + D-Gluconic acid <=> ADP + 6-Phospho-D-gluconate (R01737, EC 2.7.1.12). Catalysed by gluconokinase: CJ184_005255.
* L-Aspartate 4-semialdehyde <=> (2S,4S)-4-Hydroxy-2,3,4,5-tetrahydrodipicolinate. L-Aspartate 4-semialdehyde + Pyruvate <=> (2S,4S)-4-Hydroxy-2,3,4,5-tetrahydrodipicolinate + H2O (R10147, EC 4.3.3.7). Catalysed by 4-hydroxy-tetrahydrodipicolinate synthase: dapA (CJ184_000730), CJ184_002565.
* Urea <=> HCO3- + Ammonia. Urea + 2 H2O <=> HCO3- + 2 Ammonia (R13420, EC 3.5.1.5). Catalysed by urease subunit alpha: ureC (CJ184_003120); urease subunit beta: CJ184_003125; urease subunit gamma: CJ184_003130.
* Ammonia <=> L-Glutamine. ATP + L-Glutamate + Ammonia <=> ADP + Orthophosphate + L-Glutamine (R00253, EC 6.3.1.2). Catalysed by glutamine synthetase: glnA (CJ184_000115), CJ184_000125.
* Ethanol <=> Acetaldehyde. Ethanol + NAD+ <=> Acetaldehyde + NADH + H+ (R00754, EC 1.1.1.1). Catalysed by acetaldehyde dehydrogenase / alcohol dehydrogenase: adhE.
* D-Fructose 1-phosphate <=> Glycerone phosphate. D-Fructose 1-phosphate <=> Glycerone phosphate + D-Glyceraldehyde (R02568, EC 4.1.2.13). Catalysed by fructose-bisphosphate aldolase, class II: fbaA.
* alpha-D-Glucose <=> beta-D-Glucose (R01602, EC 5.1.3.3). Catalysed by aldose 1-epimerase: CJ184_003630, CJ184_006470.
* beta-D-Glucose <=> beta-D-Glucose 6-phosphate. ATP + beta-D-Glucose <=> ADP + beta-D-Glucose 6-phosphate (R01600, EC 2.7.1.2). Catalysed by glucokinase: CJ184_002265, CJ184_002570.
* beta-D-Glucose <=> beta-D-Glucose 6-phosphate. Polyphosphate + beta-D-Glucose <=> Polyphosphate + beta-D-Glucose 6-phosphate (R02187, EC 2.7.1.63). Catalysed by polyphosphate glucokinase: CJ184_004925.
* alpha-D-Glucose <=> alpha-D-Glucose 6-phosphate. ATP + alpha-D-Glucose <=> ADP + alpha-D-Glucose 6-phosphate (R01786, EC 2.7.1.2). Catalysed by glucokinase: CJ184_002265, CJ184_002570.
* alpha-D-Glucose <=> alpha-D-Glucose 6-phosphate. Polyphosphate + alpha-D-Glucose <=> Polyphosphate + alpha-D-Glucose 6-phosphate (R02189, EC 2.7.1.63). Catalysed by polyphosphate glucokinase: CJ184_004925.
* D-Glucose 1-phosphate <=> alpha-D-Glucose 6-phosphate (R00959, EC 5.4.2.2). Catalysed by phosphoglucomutase: pgm (CJ184_002475).
* Butanal <=> Butanoyl-CoA. Butanal + CoA + NAD+ <=> Butanoyl-CoA + NADH + H+ (R01172, EC 1.2.1.10). Catalysed by acetaldehyde dehydrogenase / alcohol dehydrogenase: adhE.
* myo-Inositol <=> 2,4,6/3,5-Pentahydroxycyclohexanone. myo-Inositol + NAD+ <=> 2,4,6/3,5-Pentahydroxycyclohexanone + NADH + H+ (R01183, EC 1.1.1.18). Catalysed by myo-inositol 2-dehydrogenase / D-chiro-inositol 1-dehydrogenase: CJ184_005035.
* D-Glucuronate <=> D-Fructuronate (R01482, EC 5.3.1.12). Catalysed by glucuronate isomerase: uxaC.
* L-Homoserine <=> O-Phospho-L-homoserine. ATP + L-Homoserine <=> ADP + O-Phospho-L-homoserine (R01771, EC 2.7.1.39). Catalysed by homoserine kinase: thrB (CJ184_001745).
* O-Phospho-L-homoserine <=> L-Threonine. O-Phospho-L-homoserine + H2O <=> L-Threonine + Orthophosphate (R01466, EC 4.2.3.1). Catalysed by threonine synthase: thrC (CJ184_004170).
* L-Homoserine <=> L-Aspartate 4-semialdehyde. L-Homoserine + NAD+ <=> L-Aspartate 4-semialdehyde + NADH + H+ (R01773, EC 1.1.1.3). Catalysed by homoserine dehydrogenase: CJ184_001750.
* L-Homoserine <=> L-Aspartate 4-semialdehyde. L-Homoserine + NADP+ <=> L-Aspartate 4-semialdehyde + NADPH + H+ (R01775, EC 1.1.1.3). Catalysed by homoserine dehydrogenase: CJ184_001750.
* L-Homoserine <=> O-Succinyl-L-homoserine. Succinyl-CoA + L-Homoserine <=> CoA + O-Succinyl-L-homoserine (R01777, EC 2.3.1.46). Catalysed by homoserine O-acetyltransferase/O-succinyltransferase: CJ184_002025.
* (S)-Lactate <=> Pyruvate. (S)-Lactate + NAD+ <=> Pyruvate + NADH + H+ (R00703, EC 1.1.1.27). Catalysed by L-lactate dehydrogenase: CJ184_005265.
* D-Mannonate <=> D-Fructuronate. D-Mannonate + NAD+ <=> D-Fructuronate + NADH + H+ (R02454, EC 1.1.1.57). Catalysed by fructuronate reductase: CJ184_006890.
* meso-2,6-Diaminoheptanedioate <=> L-Lysine. meso-2,6-Diaminoheptanedioate <=> L-Lysine + CO2 (R00451, EC 4.1.1.20). Catalysed by diaminopimelate decarboxylase: lysA (CJ184_001760).
* D-Allose 6-phosphate <=> D-Allulose 6-phosphate (R09030, EC 5.3.1.6). Catalysed by ribose 5-phosphate isomerase B: CJ184_001250.
* 2,3,4,5-Tetrahydrodipicolinate <=> (2S,4S)-4-Hydroxy-2,3,4,5-tetrahydrodipicolinate. 2,3,4,5-Tetrahydrodipicolinate + NAD+ + H2O <=> (2S,4S)-4-Hydroxy-2,3,4,5-tetrahydrodipicolinate + NADH + H+ (R04198, EC 1.17.1.8). Catalysed by 4-hydroxy-tetrahydrodipicolinate reductase: dapB (CJ184_000735).
* 2,3,4,5-Tetrahydrodipicolinate <=> (2S,4S)-4-Hydroxy-2,3,4,5-tetrahydrodipicolinate. 2,3,4,5-Tetrahydrodipicolinate + NADP+ + H2O <=> (2S,4S)-4-Hydroxy-2,3,4,5-tetrahydrodipicolinate + NADPH + H+ (R04199, EC 1.17.1.8). Catalysed by 4-hydroxy-tetrahydrodipicolinate reductase: dapB.
* N-Succinyl-LL-2,6-diaminoheptanedioate <=> N-Succinyl-2-L-amino-6-oxoheptanedioate. N-Succinyl-LL-2,6-diaminoheptanedioate + 2-Oxoglutarate <=> N-Succinyl-2-L-amino-6-oxoheptanedioate + L-Glutamate (R04475, EC 2.6.1.17). Catalysed by acetylornithine/N-succinyldiaminopimelate aminotransferase: CJ184_003620.
* trans-3-Chloro-2-propene-1-ol <=> trans-3-Chloroallyl aldehyde. trans-3-Chloro-2-propene-1-ol + NAD+ <=> trans-3-Chloroallyl aldehyde + NADH + H+ (R05233, EC 1.1.1.1). Catalysed by acetaldehyde dehydrogenase / alcohol dehydrogenase: adhE.
* cis-3-Chloro-2-propene-1-ol <=> cis-3-Chloroallyl aldehyde. cis-3-Chloro-2-propene-1-ol + NAD+ <=> cis-3-Chloroallyl aldehyde + NADH + H+ (R05234, EC 1.1.1.1). Catalysed by acetaldehyde dehydrogenase / alcohol dehydrogenase: adhE.
* D-Mannonate <=> 2-Dehydro-3-deoxy-D-gluconate. D-Mannonate <=> 2-Dehydro-3-deoxy-D-gluconate + H2O (R05606, EC 4.2.1.8). Catalysed by mannonate dehydratase: CJ184_006895.
* 1-Hydroxymethylnaphthalene <=> 1-Naphthaldehyde. 1-Hydroxymethylnaphthalene + NAD+ <=> 1-Naphthaldehyde + NADH + H+ (R06917, EC 1.1.1.1). Catalysed by acetaldehyde dehydrogenase / alcohol dehydrogenase: adhE.
* (2-Naphthyl)methanol <=> 2-Naphthaldehyde. (2-Naphthyl)methanol + NAD+ <=> 2-Naphthaldehyde + NADH + H+ (R06927, EC 1.1.1.1). Catalysed by acetaldehyde dehydrogenase / alcohol dehydrogenase: adhE.
* L-Fuconate <=> 2-Dehydro-3-deoxy-L-fuconate. L-Fuconate <=> 2-Dehydro-3-deoxy-L-fuconate + H2O (R03688, EC 4.2.1.68). Catalysed by L-fuconate dehydratase: CJ184_005275.
* 1D-chiro-Inositol <=> 1-Keto-D-chiro-inositol. 1D-chiro-Inositol + NAD+ <=> 1-Keto-D-chiro-inositol + NADH + H+ (R09951, EC 1.1.1.369). Catalysed by myo-inositol 2-dehydrogenase / D-chiro-inositol 1-dehydrogenase: CJ184_005035.
* beta-L-Fucopyranose <=> L-Fucono-1,5-lactone. beta-L-Fucopyranose + NADP+ <=> L-Fucono-1,5-lactone + NADPH + H+ (R13105, EC 1.1.1.435). Catalysed by L-fucose dehydrogenase: CJ184_005290.

Other genes on the map
* CJ184_005285: RbsD/FucU domain-containing protein [K02431; EC 5.1.3.29]

Modules complete in this genome
* Pentose phosphate pathway, non-oxidative phase, fructose-6P => ribose-5P (M00007)
* Phosphate acetyltransferase-acetate kinase pathway, acetyl-CoA => acetate (M00579)
